Transport, Outer Membrane in an organism or community that the file does not name
Subsystem of SRR9206200.asm1 (Gibbons-Lab/2021_microbiome_course_data), a genome-scale metabolic model of an organism or community that the file does not name. It holds 22 reactions and 7 genes.
The model file names no subsystems; reactions are grouped by the subsystem or pathway that their identifiers have in BiGG, VMH, KEGG or MetaCyc, so a group may be only a fragment of its pathway.

- 1,4-alpha-D-glucan [extracellular space] => 1,4-alpha-D-glucan [periplasm]. 1,4-alpha-D-glucan transport via diffusion (extracellular to periplasm) irreversible (EC 2.4.1.161), no gene assigned.
- Ampicillin [extracellular space] <=> Ampicillin [periplasm]. Ampicilin transport  extracellular, no gene assigned.
- L-Carnosine [extracellular space] <=> L-Carnosine [periplasm]. L Carnosine transport via diffusion  extracellular to periplasm, no gene assigned.
- Chloramphenicol [periplasm] + H+ [periplasm] => Chloramphenicol [extracellular space] + H+ [cytosol]. Chloramphenicol transport via TolC system, encoded by k141_46_28 or (k141_35_47 and k141_44_71) or (k141_35_45 and k141_44_71 and k141_66_120).
- Deoxyadenosine [extracellular space] <=> Deoxyadenosine [periplasm]. Deoxyadenosine transport via diffusion (extracellular to periplasm), no gene assigned.
- Deoxycytidine [extracellular space] <=> Deoxycytidine [periplasm]. Deoxycytidine transport via diffusion (extracellular to periplasm), no gene assigned.
- Doxorubicin [periplasm] + H+ [periplasm] => Doxorubicin [extracellular space] + H+ [cytosol]. Doxorubicin transport via TolC system, encoded by k141_35_47 and k141_44_71.
- Deoxyuridine [extracellular space] <=> Deoxyuridine [periplasm]. Deoxyuridine transport via diffusion (extracellular to periplasm), no gene assigned.
- Fe(III)dicitrate [extracellular space] + H+ [periplasm] => Fe(III)dicitrate [periplasm] + H+ [cytosol]. Ferric-dicitrate transport via ton system (extracellular), encoded by k141_29_8.
- Fe-enterobactin [extracellular space] + H+ [periplasm] => Fe-enterobactin [periplasm] + H+ [cytosol]. Fe-enterobactin transport via ton system (extracellular), encoded by k141_29_8.
- Fusidic acid [periplasm] + H+ [periplasm] => Fusidic acid [extracellular space] + H+ [cytosol]. Fusidic acid transport via TolC system, encoded by k141_35_47 and k141_44_71.
- Inosine [extracellular space] <=> Inosine [periplasm]. Inosine transport via diffusion (extracellular to periplasm), no gene assigned.
- M-Xylene [extracellular space] <=> M-Xylene [periplasm]. M xylene  outer membrane porin transport, no gene assigned.
- Pentanesulfonate [extracellular space] <=> Pentanesulfonate [periplasm]. Pentasulfonate transport via diffusion  extracellular to periplasm, no gene assigned.
- H+ [periplasm] + Protoheme [extracellular space] => H+ [cytosol] + Protoheme [periplasm]. Heme ton dependend transport system  extracellular to periplasm, encoded by k141_24_68.
- P-methyltoluene [extracellular space] <=> P-methyltoluene [periplasm]. P xylene  outer membrane porin transport, no gene assigned.
- H+ [periplasm] + Salmochelin-S4-Fe-III [extracellular space] => H+ [cytosol] + Salmochelin-S4-Fe-III [periplasm]. Salmochelin S4 Fe III transport via ton system extracellular, encoded by k141_24_68.
- 2 4 6 Trinitrotoluene [extracellular space] => 2 4 6 Trinitrotoluene [periplasm]. Trinitrotoluene transport via diffusion  extracellular to periplasm  irreversible, no gene assigned.
- Toluene [extracellular space] <=> Toluene [periplasm]. Toluene  outer membrane porin transport, no gene assigned.
- H+ [periplasm] + Tetracycline [periplasm] => H+ [cytosol] + Tetracycline [extracellular space]. Tetracycline transport via TolC system, encoded by k141_46_28 or (k141_35_47 and k141_44_71) or (k141_35_45 and k141_44_71 and k141_66_120).
- Novobiocin [extracellular space] <=> Novobiocin [periplasm]. Novobiocin transport via diffusion (extracellular to periplasm), spontaneous (no gene).
- H+ [periplasm] + Novobiocin [periplasm] => H+ [cytosol] + Novobiocin [extracellular space]. Novobiocin transport via TolC system, encoded by k141_35_47 and k141_44_71.

Genes: k141_46_28, k141_35_47, k141_44_71, k141_35_45, k141_66_120, k141_29_8, k141_24_68